Cardiolipin Biosynthesis CL(10:0/10:0/a-13:0/20:0) (SMP0597244)

Organism: Rattus norvegicus
Category: Metabolite Pathway / Metabolic
Propagated by homology from SMP0175591

Summary
Cardiolipin (CL) is an important component of the inner mitochondrial membrane where it constitutes about 20% of the total lipid composition. It is essential for the optimal function of numerous enzymes that are involved in mitochondrial energy metabolism (Wikipedia). Cardiolipin biosynthesis occurs mainly in the mitochondria, but there also exists an alternative synthesis route for CDP-diacylglycerol that takes place in the endoplasmic reticulum. This second route may supplement this pathway. All membrane-localized enzymes are coloured dark green in the image. First, dihydroxyacetone phosphate (or glycerone phosphate) from glycolysis is used by the cytosolic enzyme glycerol-3-phosphate dehydrogenase [NAD(+)] to synthesize sn-glycerol 3-phosphate. Second, the mitochondrial outer membrane enzyme glycerol-3-phosphate acyltransferase esterifies an acyl-group to the sn-1 position of sn-glycerol 3-phosphate to form 1-acyl-sn-glycerol 3-phosphate (lysophosphatidic acid or LPA). Third, the enzyme 1-acyl-sn-glycerol-3-phosphate acyltransferase converts LPA into phosphatidic acid (PA or 1,2-diacyl-sn-glycerol 3-phosphate) by esterifying an acyl-group to the sn-2 position of the glycerol backbone. PA is then transferred to the inner mitochondrial membrane to continue cardiolipin synthesis. Fourth, magnesium-dependent phosphatidate cytidylyltransferase catalyzes the conversion of PA into CDP-diacylglycerol. Fifth, CDP-diacylglycerol--glycerol-3-phosphate 3-phosphatidyltransferase synthesizes phosphatidylglycerophosphate (PGP). Sixth, phosphatidylglycerophosphatase and protein-tyrosine phosphatase dephosphorylates PGP to form phosphatidylglycerol (PG). Last, cardiolipin synthase catalyzes the synthesis of cardiolipin by transferring a phosphatidyl group from a second CDP-diacylglycerol to PG. It requires a divalent metal cation cofactor.

References
PMID 15057822, PMID 22673903, PMID 15489334, PMID 15632090